Kiwi (AsaLap/PlantGEMs): Glycosaminoglycan degradation
Organism: an organism or community that the file does not name
4 reactions and 20 genes.

- G13032 + H2O_c -> G06780 + D-Galactose in the cytosol. BGAL2 (beta-galactosidase 2); beta-galactosidase (EC 3.2.1.23), encoded by PSS01974 or PSS15514 or PSS20808 or PSS18059 or PSS07352 or PSS21379 or PSR99642 or PSS36522 or PSS31308 or PSS21687 or PSR95181 or PSR89976 or PSS35673 or PSS24678.
- G06780 + H2O_c -> G08421 + N-Acetyl-D-galactosamine in the cytosol. ATHEX3/HEXO2 (BETA-HEXOSAMINIDASE 2); beta-N-acetylhexosaminidase/ hexosaminidase/ hydrolase, hydrolyzing O-glycosyl compounds (EC 3.2.1.52), encoded by PSS24529 or PSS10048 or PSS33370 or PSR93074 or PSS04964.
- G13033 + H2O_c -> G08421 + N-Acetyl-D-galactosamine in the cytosol. ATHEX3/HEXO2 (BETA-HEXOSAMINIDASE 2); beta-N-acetylhexosaminidase/ hexosaminidase/ hydrolase, hydrolyzing O-glycosyl compounds (EC 3.2.1.52), encoded by PSS24529 or PSS10048 or PSS33370 or PSR93074 or PSS04964.
- G13038 + H2O_c -> G13039 + N-Acetyl-D-glucosamine in the cytosol. alpha-N-acetylglucosaminidase family / NAGLU family (EC 3.2.1.50), encoded by PSS09975.